One subsystem of Lactococcus_2 (cgj-tang/MAMBO_MCMC_run), a genome-scale metabolic model of an organism or community that the file does not name: 10 reactions and 11 genes.
The model file names no subsystems; reactions are grouped by the subsystem or pathway that their identifiers have in BiGG, VMH, KEGG or MetaCyc, so a group may be only a fragment of its pathway.

reaction | equation | compartment | EC | gene rule | PMID
Amylomaltase (maltotriose) | Maltose + Amylotriose ⇌ D-Glucose + Maltotetraose | cytosol_0 | 2.4.1.25, 2.4.1.8, 3.2.1.20 | (kb|g.613.peg.2163) or (kb|g.613.peg.2372) | -
Amylomaltase (maltotetraose) | Maltose + Maltotetraose ⇌ D-Glucose + Maltopentaose | cytosol_0 | 2.4.1.25, 2.4.1.8, 3.2.1.20 | (kb|g.613.peg.2163) or (kb|g.613.peg.2372) | -
Amylomaltase (maltopentaose) | Maltose + Maltopentaose ⇌ D-Glucose + Maltohexaose | cytosol_0 | 2.4.1.25, 2.4.1.8, 3.2.1.20 | (kb|g.613.peg.2163) or (kb|g.613.peg.2372) | -
alpha,alpha-Trehalose:orthophosphate beta-D-glucosyltransferase | Phosphate + H+ + TRHL ⇌ D-Glucose + beta-D-Glucose 1-phosphate | cytosol_0 | 2.4.1.64 | (kb|g.613.peg.24) and (kb|g.613.peg.24) | -
Maltose:orthophosphate 1-beta-D-glucosyltransferase | Phosphate + H+ + Maltose ⇌ D-Glucose + beta-D-Glucose 1-phosphate | cytosol_0 | 2.4.1.8 | (kb|g.613.peg.24) and (kb|g.613.peg.24) | -
beta-D-Glucose 1-phosphate 1,6-phosphomutase | beta-D-Glucose 1-phosphate ⇌ beta-D-Glucose 6-phosphate | cytosol_0 | 5.4.2.6 | kb|g.613.peg.1702 | -
1,4-beta-D-Glucan glucohydrolase | H2O + CELB → 2 D-Glucose | cytosol_0 | 3.2.1.21, 3.2.1.74 | (kb|g.613.peg.1436) or (kb|g.613.peg.384) or (kb|g.613.peg.63) | -
beta-D-Glucoside glucohydrolase | H2O + CELB → 2 beta-D-Glucose | cytosol_0 | 3.2.1.21 | (kb|g.613.peg.1436) or (kb|g.613.peg.384) or (kb|g.613.peg.63) | -
ATP:alpha-D-glucose-1-phosphate adenyltransferase | ATP + Glucose-1-phosphate ⇌ PPi + ADPglucose | cytosol_0 | 2.7.7.27 | (kb|g.613.peg.2291) and (kb|g.613.peg.2159) | -
alpha-D-Glucoside glucohydrolase | H2O + Maltose → 2 D-Glucose | cytosol_0 | 3.2.1.20 | (kb|g.613.peg.336) or (kb|g.613.peg.2131) | -

Subsystem: Starch and sucrose metabolism